AGORA2 Enterococcus faecium TC 6: Ubiquinone and other terpenoid-quinone biosynthesis
Organism: Enterococcus faecium TC 6
19 reactions and 2 genes.

reaction | equation | compartment | EC | gene rule | PMID
isochorismate synthase | chorismate <-> Isochorismate | cytosol | 5.4.99.6 | - | -
2 succinyl 6 hydroxy 2 4 cyclohexadiene 1 carboxylate synthase | 2-Oxoglutarate + H+ + Isochorismate <-> 2-Succinyl-6-hydroxy-2,4-cyclohexadiene-1-carboxylate + CO2 + Pyruvate | cytosol | 4.2.99.20, 2.2.1.9 | - | -
O-succinylbenzoate-CoA synthase | 2-Succinyl-6-hydroxy-2,4-cyclohexadiene-1-carboxylate -> H2O + o-Succinylbenzoate | cytosol | 4.2.1.- | - | -
o-succinylbenzoate-CoA ligase | ATP + CoA + o-Succinylbenzoate -> AMP + Diphosphate + O-Succinylbenzoyl-CoA | cytosol | 6.2.1.26 | - | -
1,4-dihydroxy-2-naphthoyl-CoA synthase | H+ + O-Succinylbenzoyl-CoA -> 1,4-Dihydroxy-2-naphthoyl-CoA + H2O | cytosol | - | - | -
1,4-dihydroxy-2-naphthoyl-CoA hydrolase | 1,4-Dihydroxy-2-naphthoyl-CoA + H2O -> CoA + 1,4-Dihydroxy-2-naphthoate + H+ | cytosol | - | - | -
1,4-dihydroxy-2-naphthoate octaprenyltransferase | 1,4-Dihydroxy-2-naphthoate + all-trans-Octaprenyl diphosphate -> 2-Demethylmenaquinone 8 + CO2 + H+ + Diphosphate | cytosol | - | 565666.3.2334.peg | -
S-adenosylmethione:2-demthylmenaquinone methyltransferase (menaquinone 8) | 2-Demethylmenaquinone 8 + S-Adenosyl-L-methionine <-> S-Adenosyl-L-homocysteine + H+ + Menaquinone 8 | cytosol | - | - | -
S-adenosylmethione,2-demthylmenaquinone methyltransferase (menaquinone 7) | S-Adenosyl-L-homocysteine + Menaquinol 7 + NADP+ -> 2-Demethylmenaquinone 7 + S-Adenosyl-L-methionine + NADPH | cytosol | - | - | -
1,4-dihydroxy-2-naphthoate polyprenyltransferase | 2-Demethylmenaquinone 7 + CO2 + NADH + Diphosphate -> 1,4-Dihydroxy-2-naphthoate + all-trans-Heptaprenyl diphosphate + NAD+ | cytosol | 2.5.1.74 | - | -
1,4-dihydroxy-2-naphthoate octaprenyltransferase | 1,4-Dihydroxy-2-naphthoate + H+ + all-trans-Octaprenyl diphosphate -> 2-Demethylmenaquinol 8 + CO2 + Diphosphate | cytosol | 2.5.1.74 | - | -
S-adenosylmethione:2-demthylmenaquinole methyltransferase (menaquinone 8) | 2-Demethylmenaquinol 8 + S-Adenosyl-L-methionine -> S-Adenosyl-L-homocysteine + H+ + Menaquinol 8 | cytosol | 2.1.1.163 | - | -
3-Dimethylubiquinonol 3-methyltransferase | 2-Octaprenyl-3-methyl-5-hydroxy-6-methoxy-1,4-benzoquinol + S-Adenosyl-L-methionine -> S-Adenosyl-L-homocysteine + H+ + Ubiquinol-8 | cytosol | 2.1.1.64 | - | -
2-Octaprenyl-6-methoxy-benzoquinol methylase | 2-Octaprenyl-6-methoxy-1,4-benzoquinol + S-Adenosyl-L-methionine -> 2-Octaprenyl-3-methyl-6-methoxy- 1,4-benzoquinol + S-Adenosyl-L-homocysteine + H+ | cytosol | 2.1.1.201 | - | -
2-Octaprenyl-3-methyl-6-methoxy-1,4-benzoquinol hydroxylase (anaerobic) | 2-Octaprenyl-3-methyl-6-methoxy- 1,4-benzoquinol + 2 ATP + 3 H2O + NAD+ -> 2-Octaprenyl-3-methyl-5-hydroxy-6-methoxy-1,4-benzoquinol + 2 ADP + 3 H+ + NADH + 2 phosphate | cytosol | 1.14.13.- | - | -
naphthoate synthase | O-Succinylbenzoyl-CoA -> CoA + 1,4-Dihydroxy-2-naphthoate | cytosol | 4.1.3.36 | - | -
2-octaprenyl-6-methoxyphenol hydroxylase (anaerobic) | 2-Octaprenyl-6-methoxyphenol + 2 ATP + 3 H2O + NAD+ -> 2-Octaprenyl-6-methoxy-1,4-benzoquinol + 2 ADP + 3 H+ + NADH + 2 phosphate | cytosol | 1.14.13.- | - | -
Octaprenyl-hydroxybenzoate decarboxylase | 3-Octaprenyl-4-hydroxybenzoate + H+ -> 2-Octaprenylphenol + CO2 | cytosol | 4.1.1.- | 565666.3.284_6.peg | -
2-Octaprenylphenol hydroxylase (anaerobic) | 2-Octaprenylphenol + 2 ATP + 3 H2O + NAD+ -> 2-Octaprenyl-6-hydroxyphenol + 2 ADP + 3 H+ + NADH + 2 phosphate | cytosol | - | - | -

Genes: 565666.3.2334.peg, 565666.3.284_6.peg